NP_bin_15_pep (JianfengLiu1/Biohydrogen_GEMs_iMeta): Glutamate metabolism
Organism: an organism or community that the file does not name
7 reactions and 10 genes.
The model file names no subsystems; reactions are grouped by the subsystem or pathway that their identifiers have in BiGG, VMH, KEGG or MetaCyc, so a group may be only a fragment of its pathway.

1. UDP N acetylglucosamine diphosphorylase, EC 2.7.7.23
   N-Acetyl-D-glucosamine 1-phosphate + H+ + UTP <=> Diphosphate + UDP-N-acetyl-D-galactosamine  (cytosol)

2. Glutamine synthetase, EC 6.3.1.2
   ATP + L-Glutamate + Ammonium => ADP + L-Glutamine + H+ + Phosphate  (cytosol)
   Genes: NP_bin_15_GM000588 or NP_bin_15_GM001720

3. Glutaminase, EC 1.4.1.13, 1.4.7.1, 3.5.1.2, 3.5.1.38, 4.3.3.6, 6.3.4.2, 6.3.5.2, 6.3.5.4, 6.3.5.5
   L-Glutamine + H2O => L-Glutamate + Ammonium  (cytosol)
   Genes: NP_bin_15_GM000053 or NP_bin_15_GM000442 or NP_bin_15_GM000591 or NP_bin_15_GM001855

4. Glutamate Decarboxylase, EC 4.1.1.15
   L-Glutamate + H+ => 4-Aminobutanoate + CO2  (cytosol)
   Genes: NP_bin_15_GM000807

5. Glutamate dehydrogenase (NADP), EC 1.4.1.13, 1.4.1.3, 1.4.1.4
   L-Glutamate + H2O + NADP+ <=> 2-Oxoglutarate + H+ + NADPH + Ammonium  (cytosol)
   Genes: NP_bin_15_GM000704

6. Glutamate synthase  NADH2, EC 1.4.1.14
   2-Oxoglutarate + L-Glutamine + H+ + NADH => 2 L-Glutamate + NAD+  (cytosol)
   Genes: NP_bin_15_GM000442 or (NP_bin_15_GM000485 and NP_bin_15_GM000486)

7. Glutamate synthase (NADPH), EC 1.4.1.13
   2-Oxoglutarate + L-Glutamine + H+ + NADPH => 2 L-Glutamate + NADP+  (cytosol)
   Genes: NP_bin_15_GM000442 or NP_bin_15_GM000485

Genes: NP_bin_15_GM000588, NP_bin_15_GM001720, NP_bin_15_GM000807, NP_bin_15_GM000704, NP_bin_15_GM000053, NP_bin_15_GM000442, NP_bin_15_GM000591, NP_bin_15_GM001855, NP_bin_15_GM000485, NP_bin_15_GM000486